One subsystem of Generated by homology with MetaCyc database (JunGeng/Microbiota-D3), a genome-scale metabolic model of Blautia obeum ATCC 29174: 6 reactions and 6 genes.

1. glyceraldehyde-3-phosphate dehydrogenase;NAD-dependent glyceraldehyde-3-phosphate dehydrogenase;NAD+-dependent glyceraldehyde-3-phosphate dehydrogenase;glyceraldehyde 3-phosphate dehydrogenase, EC 1.2.1.12
   D-glyceraldehyde 3-phosphate + NAD+ + phosphate ⇌ 3-phospho-D-glyceroyl-phosphate + NADH + H+  (system)
   Genes: gap
   Rhea 10303; KEGG R01061

2. phosphoglycerate kinase;3-phosphoglycerate kinase, EC 2.7.2.3
   ATP + 3-phospho-D-glycerate ⇌ ADP + 3-phospho-D-glyceroyl-phosphate  (system)
   Genes: NQ503_RS04855
   Rhea 14804; KEGG R01512

3. 2,3-bisphosphoglycerate-independent phosphoglycerate mutase;2,3-bisphosphoglycerate-dependent phosphoglycerate mutase;cofactor-independent phosphoglycerate mutase, EC 5.4.2.12
   2-phospho-D-glycerate ⇌ 3-phospho-D-glycerate  (system)
   Genes: gpmI
   Rhea 15904; KEGG R01518

4. enolase;phosphoglycerate enolase;phosphopyruvate hydratase, EC 4.2.1.11
   2-phospho-D-glycerate ⇌ phosphoenolpyruvate + H2O  (system)
   Genes: eno or eno
   Rhea 10167; KEGG R00658

5. pyruvate kinase, EC 2.7.1.40
   ADP + phosphoenolpyruvate + H+ → ATP + pyruvate  (system)
   Genes: pyk
   Rhea 18157; KEGG R00200

6. triose phosphate isomerase;D-glyceraldehyde-3-phosphate aldose-ketose-isomerase;triosephosphate isomerase;triose-phosphate isomerase, EC 5.3.1.1
   D-glyceraldehyde 3-phosphate ⇌ glycerone phosphate  (system)
   Genes: tpiA or NQ503_RS04855
   Rhea 18588; KEGG R01015

Genes: gap, gpmI, eno, tpiA, NQ503_RS04855, pyk

Subsystem: glycerol degradation to butanol